One subsystem of Gut microbiome atlas model msp_0086, a genome-scale metabolic model of [Clostridium] symbiosum (metagenomic species pangenome msp_0086): 10 reactions.
The model file names no subsystems; reactions are grouped by the subsystem or pathway that their identifiers have in BiGG, VMH, KEGG or MetaCyc, so a group may be only a fragment of its pathway.

1. ATP:4-amino-5-hydroxymethyl-2-methylpyrimidine 5-phosphotransferase, EC 2.7.1.49
   ATP + Toxopyrimidine => ADP + 4-Amino-5-phosphomethyl-2-methylpyrimidine  (cytosol)

2. ATP:4-amino-2-methyl-5-phosphomethylpyrimidine phosphotransferase, EC 2.7.4.7
   ATP + 4-Amino-5-phosphomethyl-2-methylpyrimidine <=> ADP + 4-Amino-2-methyl-5-diphosphomethylpyrimidine  (cytosol)

3. 2-Methyl-4-amino-5-hydroxymethylpyrimidine-diphosphate:4-methyl-5-, EC 2.5.1.3
   H+ + 4-Methyl-5--2-phosphoethyl-thiazole + 4-Amino-2-methyl-5-diphosphomethylpyrimidine <=> PPi + Thiamine phosphate  (cytosol)

4. thiamin phosphatase, extracellular, EC 3.1.3.-, 3.1.3.2
   H2O + Thiamine phosphate => Phosphate + H+ + Thiamin  (cytosol)

5. ATP:thiamin pyrophosphotransferase, EC 2.7.6.2
   ATP + Thiamin => AMP + TPP  (cytosol)

6. Thiamin diphosphate phosphohydrolase, EC 3.6.1.15
   H2O + TPP => Phosphate + H+ + Thiamine phosphate  (cytosol)

7. ATP:thiamin pyrophosphotransferase, EC 2.7.4.15, 2.7.6.2
   ATP + TPP <=> ADP + Thiamin triphosphate  (cytosol)

8. ATP:4-methyl-5-(2-hydroxyethyl)-thiazole 2-phosphotransferase, EC 2.7.1.50
   ATP + 4-Methyl-5--2-hydroxyethyl-thiazole => ADP + 4-Methyl-5--2-phosphoethyl-thiazole  (cytosol)

9. 1-Deoxy-D-xylulose-5-phosphate pyruvate-lyase (carboxylating), EC 2.2.1.7
   Pyruvate + H+ + Glyceraldehyde3-phosphate => CO2 + 1-deoxy-D-xylulose5-phosphate  (cytosol)

10. L-cysteine:[ThiI] sulfurtransferase, EC 2.8.1.7
   L-Cysteine + C15811 <=> L-Alanine + C15812  (cytosol)

Subsystem: Thiamine metabolism